# Cardiolipin Biosynthesis CL(i-14:0/i-12:0/a-13:0/i-12:0) (SMP0061671, PW062623)

Organism: Homo sapiens
Category: Metabolite Pathway / Disease

## Steps
1. NADH + Dihydroxyacetone phosphate + Hydrogen Ion => NAD + Glycerol 3-phosphate; catalyst: Glycerol-3-phosphate dehydrogenase [NAD(+)], cytoplasmic (GPD1)
2. Isotetradecanoyl-CoA + Glycerol 3-phosphate => Coenzyme A + LPA(i-14:0/0:0); catalyst: Glycerol-3-phosphate acyltransferase 1, mitochondrial (GPAM)
3. LPA(i-14:0/0:0) + Isododecanoyl-CoA => Coenzyme A + PA(i-14:0/i-12:0); catalyst: 1-acyl-sn-glycerol-3-phosphate acyltransferase epsilon (AGPAT5)
4. PA(i-14:0/i-12:0) + Cytidine triphosphate => CDP-DG(i-14:0/i-12:0) + Pyrophosphate; catalyst: Phosphatidate cytidylyltransferase 2 (CDS2); EC 2.7.7.41
5. CDP-DG(i-14:0/i-12:0) + Glycerol 3-phosphate => Cytidine monophosphate + PGP(i-14:0/i-12:0); catalyst: CDP-diacylglycerol--glycerol-3-phosphate 3-phosphatidyltransferase, mitochondrial (PGS1); EC 2.7.8.5
6. Water + PGP(i-14:0/i-12:0) => PG(i-14:0/i-12:0) + Phosphate; catalyst: Phosphatidylglycerophosphatase and protein-tyrosine phosphatase 1 (PTPMT1)
7. PG(i-14:0/i-12:0) + CDP-DG(a-13:0/i-12:0) => Cytidine monophosphate + CL(i-14:0/i-12:0/a-13:0/i-12:0); catalyst: Cardiolipin synthase (CRLS1)

## Linked pathways
Glycolysis via Dihydroxyacetone phosphate

## Proteins
Phosphatidate cytidylyltransferase 2 (CDS2, O95674); Cardiolipin synthase (CRLS1, Q9UJA2); CDP-diacylglycerol--glycerol-3-phosphate 3-phosphatidyltransferase, mitochondrial (PGS1, Q32NB8); Glycerol-3-phosphate acyltransferase 1, mitochondrial (GPAM, Q9HCL2); Glycerol-3-phosphate dehydrogenase [NAD(+)], cytoplasmic (GPD1, P21695); Phosphatidylglycerophosphatase and protein-tyrosine phosphatase 1 (PTPMT1, Q8WUK0); 1-acyl-sn-glycerol-3-phosphate acyltransferase epsilon (AGPAT5, Q9NUQ2)

## Metabolites
CDP-DG(a-13:0/i-12:0); CDP-DG(i-14:0/i-12:0); CL(i-14:0/i-12:0/a-13:0/i-12:0); Coenzyme A; Cytidine monophosphate; Cytidine triphosphate; Dihydroxyacetone phosphate; Glycerol 3-phosphate; Hydrogen Ion; Isododecanoyl-CoA; Isotetradecanoyl-CoA; LPA(i-14:0/0:0); NAD; NADH; PA(i-14:0/i-12:0); PG(i-14:0/i-12:0); PGP(i-14:0/i-12:0); Phosphate; Pyrophosphate; Water

## Summary
Cardiolipin (CL) is an important component of the inner mitochondrial membrane where it constitutes about 20% of the total lipid composition. It is essential for the optimal function of numerous enzymes that are involved in mitochondrial energy metabolism. (Wikipedia) Cardiolipin biosynthesis occurs mainly in the mitochondria, but there also exists an alternative synthesis route for CDP-diacylglycerol that takes place in the endoplasmic reticulum. This second route may supplement this pathway. All membrane-localized enzymes are coloured dark green in the image. First, dihydroxyacetone phosphate (or glycerone phosphate) from glycolysis is used by the cytosolic enzyme glycerol-3-phosphate dehydrogenase [NAD(+)] to synthesize sn-glycerol 3-phosphate. Second, the mitochondrial outer membrane enzyme glycerol-3-phosphate acyltransferase esterifies an acyl-group to the sn-1 position of sn-glycerol 3-phosphate to form 1-acyl-sn-glycerol 3-phosphate (lysophosphatidic acid or LPA). Third, the enzyme 1-acyl-sn-glycerol-3-phosphate acyltransferase converts LPA into phosphatidic acid (PA or 1,2-diacyl-sn-glycerol 3-phosphate) by esterifying an acyl-group to the sn-2 position of the glycerol backbone. PA is then transferred to the inner mitochondrial membrane to continue cardiolipin synthesis. Fourth, magnesium-dependent phosphatidate cytidylyltransferase catalyzes the conversion of PA into CDP-diacylglycerol. Fifth, CDP-diacylglycerol--glycerol-3-phosphate 3-phosphatidyltransferase synthesizes phosphatidylglycerophosphate (PGP). Sixth, phosphatidylglycerophosphatase and protein-tyrosine phosphatase dephosphorylates PGP to form phosphatidylglycerol (PG). Last, cardiolipin synthase catalyzes the synthesis of cardiolipin by transferring a phosphatidyl group from a second CDP-diacylglycerol to PG. It requires a divalent metal cation cofactor. Newly synthesized cardiolipins undergo remodeling, a process carried out by the enzyme tafazzin. A mutated tafazzin gene disrupts this post-synthetic remodeling and causes Barth syndrome (BTHS), an X-linked human disease (PMID: 16973164). BTHS patients seem to lack acyl specificity and consequently, many potential cardiolipin species can exist (PMID: 16226238).

## References
PMID 16678169, PMID 21173190, PMID 22409430, PMID 18238778, PMID 16460752, PMID 24549054, PMID 7772607, PMID 14702039, PMID 17974005